The Consensus Genome-Scale Metabolic Model of Yeast (cumbof/muODE): Inositol phosphate metabolism (part 1 of 2)
Organism: Saccharomyces cerevisiae S288C
213 reactions and 31 genes.

- 4-diphospho-1D-myo-inositol pentakisphosphate + H2O → H+ + myo-inositol hexakisphosphate + phosphate in the cytoplasm. 4PP-IP5 depyrophosphorylation to IP6 (EC 2.7.4.21, 2.7.4.24, 3.6.1.52, 3.6.1.60), encoded by VIP1 [YLR410W] or DDP1 [YOR163W]. PMID 17412958. KEGG R05779; MetaNetX MNXR103044. model.S(601,56) curated (PR #222) | rxnDirection curated (PR #227)
- 5-diphospho-1D-myo-inositol pentakisphosphate + H2O → H+ + myo-inositol hexakisphosphate + phosphate in the cytoplasm. 5-diphosphoinositol-1,2,3,4,6-pentakisphosphate diphosphohydrolase (EC 3.6.1.52, 3.6.1.60), encoded by DDP1 [YOR163W]. PMID 10419486. KEGG R05779; MetaNetX MNXR103044. model.S(601,65) curated (PR #222)
- 5-diphospho-1D-myo-inositol pentakisphosphate + 2 H+ + phosphate ⇌ 4,5-bis(diphospho)-1D-myo-inositol tetrakisphosphate + H2O in the cytoplasm. 5PP-IP5 pyrophosphorylation to 4,5-PP2-IP4 (EC 2.7.4.21, 2.7.4.24), encoded by VIP1 [YLR410W]. PMID 17412958.
- 5-diphospho-1D-myo-inositol pentakisphosphate + 2 H+ + phosphate ⇌ 5,6-bis(diphospho)-1D-myo-inositol tetrakisphosphate + H2O in the cytoplasm. 5PP-IP5 pyrophosphorylation to 5,6-PP2-IP4 (EC 2.7.4.21, 2.7.4.24), encoded by VIP1 [YLR410W]. PMID 17412958.
- 5,6-bis(diphospho)-1D-myo-inositol tetrakisphosphate + 3 H2O → 3 H+ + myo-inositol 1,3,4,5,6-pentakisphosphate + 3 phosphate in the cytoplasm. diphosphoinositol-1,3,4,6-tetrakisphosphate diphosphohydrolase (EC 3.6.1.52, 3.6.1.60), encoded by DDP1 [YOR163W]. PMID 10419486. model.S(601,314) curated (PR #222)
- 6-diphospho-1D-myo-inositol pentakisphosphate + H2O → H+ + myo-inositol hexakisphosphate + phosphate in the cytoplasm. 6PP-IP5 depyrophosphorylation to IP6 (EC 2.7.4.21, 2.7.4.24, 3.6.1.52, 3.6.1.60), encoded by VIP1 [YLR410W] or DDP1 [YOR163W]. PMID 17412958. KEGG R05779; MetaNetX MNXR103044. model.S(601,75) curated (PR #222) | rxnDirection curated (PR #227)
- D-glucose 6-phosphate → 1D-myo-inositol 1-phosphate in the cytoplasm. myo-inositol-1-phosphate synthase (EC 5.5.1.4), encoded by INO1 [YJL153C]. MetaNetX MNXR101571.
- 1D-myo-inositol 1-phosphate + H2O → myo-inositol + phosphate in the cytoplasm. myo-inositol 1-phosphatase (EC 3.1.3.25), encoded by INM2 [YDR287W] or INM1 [YHR046C]. PMID 10844654. KEGG R01185; MetaNetX MNXR101570.
- CDP-diacylglycerol (1-16:0, 2-16:1) + myo-inositol → 2 H+ + CMP + 1-phosphatidyl-1D-myo-inositol (1-16:0, 2-16:1) in the endoplasmic reticulum membrane. PI synthase (1-16:0, 2-16:1), ER membrane (EC 2.7.8.11), encoded by PIS1 [YPR113W]. PMID 22345606. model.S(1281,1146) curated (PR #222)
- CDP-diacylglycerol (1-16:1, 2-16:1) + myo-inositol → 2 H+ + CMP + 1-phosphatidyl-1D-myo-inositol (1-16:1, 2-16:1) in the endoplasmic reticulum membrane. PI synthase (1-16:1, 2-16:1), ER membrane (EC 2.7.8.11), encoded by PIS1 [YPR113W]. PMID 22345606. model.S(1281,1147) curated (PR #222)
- CDP-diacylglycerol (1-18:0, 2-16:1) + myo-inositol → 2 H+ + CMP + 1-phosphatidyl-1D-myo-inositol (1-18:0, 2-16:1) in the endoplasmic reticulum membrane. PI synthase (1-18:0, 2-16:1), ER membrane (EC 2.7.8.11), encoded by PIS1 [YPR113W]. PMID 22345606. model.S(1281,1148) curated (PR #222)
- CDP-diacylglycerol (1-18:1, 2-16:1) + myo-inositol → 2 H+ + CMP + 1-phosphatidyl-1D-myo-inositol (1-18:1, 2-16:1) in the endoplasmic reticulum membrane. PI synthase (1-18:1, 2-16:1), ER membrane (EC 2.7.8.11), encoded by PIS1 [YPR113W]. PMID 22345606. model.S(1281,1149) curated (PR #222)
- CDP-diacylglycerol (1-16:0, 2-18:1) + myo-inositol → 2 H+ + CMP + 1-phosphatidyl-1D-myo-inositol (1-16:0, 2-18:1) in the endoplasmic reticulum membrane. PI synthase (1-16:0, 2-18:1), ER membrane (EC 2.7.8.11), encoded by PIS1 [YPR113W]. PMID 22345606. model.S(1281,1150) curated (PR #222)
- CDP-diacylglycerol (1-16:1, 2-18:1) + myo-inositol → 2 H+ + CMP + 1-phosphatidyl-1D-myo-inositol (1-16:1, 2-18:1) in the endoplasmic reticulum membrane. PI synthase (1-16:1, 2-18:1), ER membrane (EC 2.7.8.11), encoded by PIS1 [YPR113W]. PMID 22345606. model.S(1281,1151) curated (PR #222)
- CDP-diacylglycerol (1-18:0, 2-18:1) + myo-inositol → 2 H+ + CMP + 1-phosphatidyl-1D-myo-inositol (1-18:0, 2-18:1) in the endoplasmic reticulum membrane. PI synthase (1-18:0, 2-18:1), ER membrane (EC 2.7.8.11), encoded by PIS1 [YPR113W]. PMID 22345606. model.S(1281,1152) curated (PR #222)
- CDP-diacylglycerol (1-18:1, 2-18:1) + myo-inositol → 2 H+ + CMP + 1-phosphatidyl-1D-myo-inositol (1-18:1, 2-18:1) in the endoplasmic reticulum membrane. PI synthase (1-18:1, 2-18:1), ER membrane (EC 2.7.8.11), encoded by PIS1 [YPR113W]. PMID 22345606. model.S(1281,1153) curated (PR #222)
- H+ + 1-phosphatidyl-1D-myo-inositol (1-16:0, 2-16:1) + ATP → ADP + 1-phosphatidyl-1D-myo-inositol 4-phosphate (1-16:0, 2-16:1) in the vacuolar membrane. phosphatidylinositol 4-kinase (1-16:0, 2-16:1), vacuolar membrane (EC 2.7.1.67), encoded by LSB6 [YJL100W]. PMID 22345606. model.S(1658,1512) curated (PR #222)
- H+ + ATP + 1-phosphatidyl-1D-myo-inositol (1-16:1, 2-16:1) → ADP + 1-phosphatidyl-1D-myo-inositol 4-phosphate (1-16:1, 2-16:1) in the vacuolar membrane. phosphatidylinositol 4-kinase (1-16:1, 2-16:1), vacuolar membrane (EC 2.7.1.67), encoded by LSB6 [YJL100W]. PMID 22345606. model.S(1658,1513) curated (PR #222)
- H+ + ATP + 1-phosphatidyl-1D-myo-inositol (1-18:0, 2-16:1) → ADP + 1-phosphatidyl-1D-myo-inositol 4-phosphate (1-18:0, 2-16:1) in the vacuolar membrane. phosphatidylinositol 4-kinase (1-18:0, 2-16:1), vacuolar membrane (EC 2.7.1.67), encoded by LSB6 [YJL100W]. PMID 22345606. model.S(1658,1514) curated (PR #222)
- H+ + ATP + 1-phosphatidyl-1D-myo-inositol (1-18:1, 2-16:1) → ADP + 1-phosphatidyl-1D-myo-inositol 4-phosphate (1-18:1, 2-16:1) in the vacuolar membrane. phosphatidylinositol 4-kinase (1-18:1, 2-16:1), vacuolar membrane (EC 2.7.1.67), encoded by LSB6 [YJL100W]. PMID 22345606. model.S(1658,1515) curated (PR #222)
- H+ + ATP + 1-phosphatidyl-1D-myo-inositol (1-16:0, 2-18:1) → ADP + 1-phosphatidyl-1D-myo-inositol 4-phosphate (1-16:0, 2-18:1) in the vacuolar membrane. phosphatidylinositol 4-kinase (1-16:0, 2-18:1), vacuolar membrane (EC 2.7.1.67), encoded by LSB6 [YJL100W]. PMID 22345606. model.S(1658,1516) curated (PR #222)
- H+ + ATP + 1-phosphatidyl-1D-myo-inositol (1-16:1, 2-18:1) → ADP + 1-phosphatidyl-1D-myo-inositol 4-phosphate (1-16:1, 2-18:1) in the vacuolar membrane. phosphatidylinositol 4-kinase (1-16:1, 2-18:1), vacuolar membrane (EC 2.7.1.67), encoded by LSB6 [YJL100W]. PMID 22345606. model.S(1658,1517) curated (PR #222)
- H+ + ATP + 1-phosphatidyl-1D-myo-inositol (1-18:0, 2-18:1) → ADP + 1-phosphatidyl-1D-myo-inositol 4-phosphate (1-18:0, 2-18:1) in the vacuolar membrane. phosphatidylinositol 4-kinase (1-18:0, 2-18:1), vacuolar membrane (EC 2.7.1.67), encoded by LSB6 [YJL100W]. PMID 22345606. model.S(1658,1518) curated (PR #222)
- H+ + ATP + 1-phosphatidyl-1D-myo-inositol (1-18:1, 2-18:1) → ADP + 1-phosphatidyl-1D-myo-inositol 4-phosphate (1-18:1, 2-18:1) in the vacuolar membrane. phosphatidylinositol 4-kinase (1-18:1, 2-18:1), vacuolar membrane (EC 2.7.1.67), encoded by LSB6 [YJL100W]. PMID 22345606. model.S(1658,1519) curated (PR #222)
- ATP + H+ + 1-phosphatidyl-1D-myo-inositol (1-16:0, 2-16:1) → ADP + 1-phosphatidyl-1D-myo-inositol 4-phosphate (1-16:0, 2-16:1) in the nucleus. phosphatidylinositol 4-kinase (1-16:0, 2-16:1), nucleus (EC 2.7.1.67), encoded by PIK1 [YNL267W]. PMID 22345606. model.S(607,1528) curated (PR #222)
- ATP + H+ + 1-phosphatidyl-1D-myo-inositol 4-phosphate (1-16:0, 2-16:1) → ADP + 1-phosphatidyl-1D-myo-inositol 4,5-bisphosphate (1-16:0, 2-16:1) in the nucleus. PI 4-P 5-kinase (1-16:0, 2-16:1), nucleus (EC 2.7.1.68), encoded by MSS4 [YDR208W]. PMID 22345606. model.S(607,1544) curated (PR #222)
- H2O + 1-phosphatidyl-1D-myo-inositol 4,5-bisphosphate (1-16:0, 2-16:1) → 1D-myo-inositol 1,4,5-trisphosphate + 6 H+ + diglyceride (1-16:0, 2-16:1) in the nucleus. PI 4,5-P2 phospholipase C (1-16:0, 2-16:1), nucleus (EC 3.1.4.11), encoded by PLC1 [YPL268W]. PMID 17382260. model.S(607,1764) curated (PR #222)
- 1D-myo-inositol 1,4,5-trisphosphate + ATP → 1D-myo-inositol 1,4,5,6-tetrakisphosphate + ADP + H+ in the nucleus. inositol-1,4,5-triphosphate 6-kinase, nucleus (EC 2.7.1.151), encoded by ARG82 [YDR173C]. PMID 11956213. KEGG R05800; MetaNetX MNXR109847. model.S(607,459) curated (PR #222)
- 1D-myo-inositol 1,4,5,6-tetrakisphosphate + ATP → ADP + H+ + myo-inositol 1,3,4,5,6-pentakisphosphate in the nucleus. inositol-1,4,5,6- tetrakisphosphate 3-kinase, nucleus (EC 2.7.1.151), encoded by ARG82 [YDR173C]. PMID 11956213. KEGG R05801; MetaNetX MNXR109848. model.S(607,458) curated (PR #222)
- ATP + myo-inositol 1,3,4,5,6-pentakisphosphate → ADP + H+ + myo-inositol hexakisphosphate in the nucleus. inositol-1,3,4,5,6-pentakisphosphate 2-kinase (EC 2.7.1.158), encoded by IPK1 [YDR315C]. PMID 10960485. KEGG R05202; MetaNetX MNXR109392. model.S(607,456) curated (PR #222)
- 1D-myo-inositol 1,4,5-trisphosphate + ATP → 1D-myo-inositol 1,3,4,5-tetrakisphosphate + ADP + H+ in the nucleus. inositol-1,4,5-trisphosphate 3-kinase, nucleus (EC 2.7.1.151), encoded by ARG82 [YDR173C]. PMID 11956213. KEGG R03433; MetaNetX MNXR108166. model.S(607,460) curated (PR #222)
- 1D-myo-inositol 1,3,4,5-tetrakisphosphate + ATP → ADP + H+ + myo-inositol 1,3,4,5,6-pentakisphosphate in the nucleus. inositol-1,3,4,5-triphosphate 6-kinase, nucleus (EC 2.7.1.151), encoded by ARG82 [YDR173C]. PMID 11956213. KEGG R10953; MetaNetX MNXR114260. model.S(607,457) curated (PR #222)
- ATP + H+ + 1-phosphatidyl-1D-myo-inositol (1-16:1, 2-16:1) → ADP + 1-phosphatidyl-1D-myo-inositol 4-phosphate (1-16:1, 2-16:1) in the nucleus. phosphatidylinositol 4-kinase (1-16:1, 2-16:1), nucleus (EC 2.7.1.67), encoded by PIK1 [YNL267W]. PMID 22345606. model.S(607,1529) curated (PR #222)
- ATP + H+ + 1-phosphatidyl-1D-myo-inositol 4-phosphate (1-16:1, 2-16:1) → ADP + 1-phosphatidyl-1D-myo-inositol 4,5-bisphosphate (1-16:1, 2-16:1) in the nucleus. PI 4-P 5-kinase (1-16:1, 2-16:1), nucleus (EC 2.7.1.68), encoded by MSS4 [YDR208W]. PMID 22345606. model.S(607,1545) curated (PR #222)
- H2O + 1-phosphatidyl-1D-myo-inositol 4,5-bisphosphate (1-16:1, 2-16:1) → 1D-myo-inositol 1,4,5-trisphosphate + 6 H+ + diglyceride (1-16:1, 2-16:1) in the nucleus. PI 4,5-P2 phospholipase C (1-16:1, 2-16:1), nucleus (EC 3.1.4.11), encoded by PLC1 [YPL268W]. PMID 17382260. model.S(607,1765) curated (PR #222)
- ATP + H+ + 1-phosphatidyl-1D-myo-inositol (1-18:0, 2-16:1) → ADP + 1-phosphatidyl-1D-myo-inositol 4-phosphate (1-18:0, 2-16:1) in the nucleus. phosphatidylinositol 4-kinase (1-18:0, 2-16:1), nucleus (EC 2.7.1.67), encoded by PIK1 [YNL267W]. PMID 22345606. model.S(607,1530) curated (PR #222)
- ATP + H+ + 1-phosphatidyl-1D-myo-inositol 4-phosphate (1-18:0, 2-16:1) → ADP + 1-phosphatidyl-1D-myo-inositol 4,5-bisphosphate (1-18:0, 2-16:1) in the nucleus. PI 4-P 5-kinase (1-18:0, 2-16:1), nucleus (EC 2.7.1.68), encoded by MSS4 [YDR208W]. PMID 22345606. model.S(607,1546) curated (PR #222)
- H2O + 1-phosphatidyl-1D-myo-inositol 4,5-bisphosphate (1-18:0, 2-16:1) → 1D-myo-inositol 1,4,5-trisphosphate + 6 H+ + diglyceride (1-18:0, 2-16:1) in the nucleus. PI 4,5-P2 phospholipase C (1-18:0, 2-16:1), nucleus (EC 3.1.4.11), encoded by PLC1 [YPL268W]. PMID 17382260. model.S(607,1766) curated (PR #222)
- ATP + H+ + 1-phosphatidyl-1D-myo-inositol (1-18:1, 2-16:1) → ADP + 1-phosphatidyl-1D-myo-inositol 4-phosphate (1-18:1, 2-16:1) in the nucleus. phosphatidylinositol 4-kinase (1-18:1, 2-16:1), nucleus (EC 2.7.1.67), encoded by PIK1 [YNL267W]. PMID 22345606. model.S(607,1531) curated (PR #222)
- ATP + H+ + 1-phosphatidyl-1D-myo-inositol 4-phosphate (1-18:1, 2-16:1) → ADP + 1-phosphatidyl-1D-myo-inositol 4,5-bisphosphate (1-18:1, 2-16:1) in the nucleus. PI 4-P 5-kinase (1-18:1, 2-16:1), nucleus (EC 2.7.1.68), encoded by MSS4 [YDR208W]. PMID 22345606. model.S(607,1547) curated (PR #222)
- H2O + 1-phosphatidyl-1D-myo-inositol 4,5-bisphosphate (1-18:1, 2-16:1) → 1D-myo-inositol 1,4,5-trisphosphate + 6 H+ + diglyceride (1-18:1, 2-16:1) in the nucleus. PI 4,5-P2 phospholipase C (1-18:1, 2-16:1), nucleus (EC 3.1.4.11), encoded by PLC1 [YPL268W]. PMID 17382260. model.S(607,1767) curated (PR #222)
- ATP + H+ + 1-phosphatidyl-1D-myo-inositol (1-16:0, 2-18:1) → ADP + 1-phosphatidyl-1D-myo-inositol 4-phosphate (1-16:0, 2-18:1) in the nucleus. phosphatidylinositol 4-kinase (1-16:0, 2-18:1), nucleus (EC 2.7.1.67), encoded by PIK1 [YNL267W]. PMID 22345606. model.S(607,1532) curated (PR #222)
- ATP + H+ + 1-phosphatidyl-1D-myo-inositol 4-phosphate (1-16:0, 2-18:1) → ADP + 1-phosphatidyl-1D-myo-inositol 4,5-bisphosphate (1-16:0, 2-18:1) in the nucleus. PI 4-P 5-kinase (1-16:0, 2-18:1), nucleus (EC 2.7.1.68), encoded by MSS4 [YDR208W]. PMID 22345606. model.S(607,1548) curated (PR #222)
- H2O + 1-phosphatidyl-1D-myo-inositol 4,5-bisphosphate (1-16:0, 2-18:1) → 1D-myo-inositol 1,4,5-trisphosphate + 6 H+ + diglyceride (1-16:0, 2-18:1) in the nucleus. PI 4,5-P2 phospholipase C (1-16:0, 2-18:1), nucleus (EC 3.1.4.11), encoded by PLC1 [YPL268W]. PMID 17382260. model.S(607,1768) curated (PR #222)
- ATP + H+ + 1-phosphatidyl-1D-myo-inositol (1-16:1, 2-18:1) → ADP + 1-phosphatidyl-1D-myo-inositol 4-phosphate (1-16:1, 2-18:1) in the nucleus. phosphatidylinositol 4-kinase (1-16:1, 2-18:1), nucleus (EC 2.7.1.67), encoded by PIK1 [YNL267W]. PMID 22345606. model.S(607,1533) curated (PR #222)
- ATP + H+ + 1-phosphatidyl-1D-myo-inositol 4-phosphate (1-16:1, 2-18:1) → ADP + 1-phosphatidyl-1D-myo-inositol 4,5-bisphosphate (1-16:1, 2-18:1) in the nucleus. PI 4-P 5-kinase (1-16:1, 2-18:1), nucleus (EC 2.7.1.68), encoded by MSS4 [YDR208W]. PMID 22345606. model.S(607,1549) curated (PR #222)
- H2O + 1-phosphatidyl-1D-myo-inositol 4,5-bisphosphate (1-16:1, 2-18:1) → 1D-myo-inositol 1,4,5-trisphosphate + 6 H+ + diglyceride (1-16:1, 2-18:1) in the nucleus. PI 4,5-P2 phospholipase C (1-16:1, 2-18:1), nucleus (EC 3.1.4.11), encoded by PLC1 [YPL268W]. PMID 17382260. model.S(607,1769) curated (PR #222)
- ATP + H+ + 1-phosphatidyl-1D-myo-inositol (1-18:0, 2-18:1) → ADP + 1-phosphatidyl-1D-myo-inositol 4-phosphate (1-18:0, 2-18:1) in the nucleus. phosphatidylinositol 4-kinase (1-18:0, 2-18:1), nucleus (EC 2.7.1.67), encoded by PIK1 [YNL267W]. PMID 22345606. model.S(607,1534) curated (PR #222)
- ATP + H+ + 1-phosphatidyl-1D-myo-inositol 4-phosphate (1-18:0, 2-18:1) → ADP + 1-phosphatidyl-1D-myo-inositol 4,5-bisphosphate (1-18:0, 2-18:1) in the nucleus. PI 4-P 5-kinase (1-18:0, 2-18:1), nucleus (EC 2.7.1.68), encoded by MSS4 [YDR208W]. PMID 22345606. model.S(607,1550) curated (PR #222)
- H2O + 1-phosphatidyl-1D-myo-inositol 4,5-bisphosphate (1-18:0, 2-18:1) → 1D-myo-inositol 1,4,5-trisphosphate + 6 H+ + diglyceride (1-18:0, 2-18:1) in the nucleus. PI 4,5-P2 phospholipase C (1-18:0, 2-18:1), nucleus (EC 3.1.4.11), encoded by PLC1 [YPL268W]. PMID 17382260. model.S(607,1770) curated (PR #222)
- ATP + H+ + 1-phosphatidyl-1D-myo-inositol (1-18:1, 2-18:1) → ADP + 1-phosphatidyl-1D-myo-inositol 4-phosphate (1-18:1, 2-18:1) in the nucleus. phosphatidylinositol 4-kinase (1-18:1, 2-18:1), nucleus (EC 2.7.1.67), encoded by PIK1 [YNL267W]. PMID 22345606. model.S(607,1535) curated (PR #222)
- ATP + H+ + 1-phosphatidyl-1D-myo-inositol 4-phosphate (1-18:1, 2-18:1) → ADP + 1-phosphatidyl-1D-myo-inositol 4,5-bisphosphate (1-18:1, 2-18:1) in the nucleus. PI 4-P 5-kinase (1-18:1, 2-18:1), nucleus (EC 2.7.1.68), encoded by MSS4 [YDR208W]. PMID 22345606. model.S(607,1551) curated (PR #222)
- H2O + 1-phosphatidyl-1D-myo-inositol 4,5-bisphosphate (1-18:1, 2-18:1) → 1D-myo-inositol 1,4,5-trisphosphate + 6 H+ + diglyceride (1-18:1, 2-18:1) in the nucleus. PI 4,5-P2 phospholipase C (1-18:1, 2-18:1), nucleus (EC 3.1.4.11), encoded by PLC1 [YPL268W]. PMID 17382260. model.S(607,1771) curated (PR #222)
- H+ + 1-phosphatidyl-1D-myo-inositol (1-16:0, 2-16:1) + ATP → ADP + 1-phosphatidyl-1D-myo-inositol 3-phosphate (1-16:0, 2-16:1) in the vacuolar membrane. phosphatidylinositol 3-kinase (1-16:0, 2-16:1), vacuolar membrane (EC 2.7.1.137, 2.7.11.1), encoded by (VPS15 [YBR097W] and VPS34 [YLR240W]) or (VPS15 [YBR097W] and VPS34 [YLR240W] and VPS30 [YPL120W] and VPS38 [YLR360W]) or (VPS15 [YBR097W] and VPS34 [YLR240W] and ATG14 [YBR128C] and VPS30 [YPL120W] and ATG38 [YLR211C]). PMID 22345606. model.S(1658,1536) curated (PR #222)
- H+ + ATP + 1-phosphatidyl-1D-myo-inositol 3-phosphate (1-16:0, 2-16:1) → ADP + 1-phosphatidyl-1D-myo-inositol 3,5-bisphosphate (1-16:0, 2-16:1) in the vacuolar membrane. PI 3-P 5-kinase (1-16:0, 2-16:1), vacuolar membrane (EC 2.7.1.150), encoded by FAB1 [YFR019W]. PMID 22345606. model.S(1658,1560) curated (PR #222)
- H2O + 1-phosphatidyl-1D-myo-inositol 3,5-bisphosphate (1-16:0, 2-16:1) → phosphate + 2 H+ + 1-phosphatidyl-1D-myo-inositol 3-phosphate (1-16:0, 2-16:1) in the vacuolar membrane. PI 3,5-P2 phosphatase (1-16:0, 2-16:1), vacuolar membrane (EC 3.1.3.-), encoded by FAB1 [YFR019W] and FIG4 [YNL325C] and ATG18 [YFR021W] and VAC7 [YNL054W] and VAC14 [YLR386W]. PMID 22345606. model.S(1658,1890) curated (PR #222)
- H+ + ATP + 1-phosphatidyl-1D-myo-inositol (1-16:1, 2-16:1) → ADP + 1-phosphatidyl-1D-myo-inositol 3-phosphate (1-16:1, 2-16:1) in the vacuolar membrane. phosphatidylinositol 3-kinase (1-16:1, 2-16:1), vacuolar membrane (EC 2.7.1.137, 2.7.11.1), encoded by (VPS15 [YBR097W] and VPS34 [YLR240W]) or (VPS15 [YBR097W] and VPS34 [YLR240W] and VPS30 [YPL120W] and VPS38 [YLR360W]) or (VPS15 [YBR097W] and VPS34 [YLR240W] and ATG14 [YBR128C] and VPS30 [YPL120W] and ATG38 [YLR211C]). PMID 22345606. model.S(1658,1537) curated (PR #222)
- H+ + ATP + 1-phosphatidyl-1D-myo-inositol 3-phosphate (1-16:1, 2-16:1) → ADP + 1-phosphatidyl-1D-myo-inositol 3,5-bisphosphate (1-16:1, 2-16:1) in the vacuolar membrane. PI 3-P 5-kinase (1-16:1, 2-16:1), vacuolar membrane (EC 2.7.1.150), encoded by FAB1 [YFR019W]. PMID 22345606. model.S(1658,1561) curated (PR #222)
- H2O + 1-phosphatidyl-1D-myo-inositol 3,5-bisphosphate (1-16:1, 2-16:1) → phosphate + 2 H+ + 1-phosphatidyl-1D-myo-inositol 3-phosphate (1-16:1, 2-16:1) in the vacuolar membrane. PI 3,5-P2 phosphatase (1-16:1, 2-16:1), vacuolar membrane (EC 3.1.3.-), encoded by FAB1 [YFR019W] and FIG4 [YNL325C] and ATG18 [YFR021W] and VAC7 [YNL054W] and VAC14 [YLR386W]. PMID 22345606. model.S(1658,1891) curated (PR #222)
- H+ + ATP + 1-phosphatidyl-1D-myo-inositol (1-18:0, 2-16:1) → ADP + 1-phosphatidyl-1D-myo-inositol 3-phosphate (1-18:0, 2-16:1) in the vacuolar membrane. phosphatidylinositol 3-kinase (1-18:0, 2-16:1), vacuolar membrane (EC 2.7.1.137, 2.7.11.1), encoded by (VPS15 [YBR097W] and VPS34 [YLR240W]) or (VPS15 [YBR097W] and VPS34 [YLR240W] and VPS30 [YPL120W] and VPS38 [YLR360W]) or (VPS15 [YBR097W] and VPS34 [YLR240W] and ATG14 [YBR128C] and VPS30 [YPL120W] and ATG38 [YLR211C]). PMID 22345606. model.S(1658,1538) curated (PR #222)
- H+ + ATP + 1-phosphatidyl-1D-myo-inositol 3-phosphate (1-18:0, 2-16:1) → ADP + 1-phosphatidyl-1D-myo-inositol 3,5-bisphosphate (1-18:0, 2-16:1) in the vacuolar membrane. PI 3-P 5-kinase (1-18:0, 2-16:1), vacuolar membrane (EC 2.7.1.150), encoded by FAB1 [YFR019W]. PMID 22345606. model.S(1658,1562) curated (PR #222)
- H2O + 1-phosphatidyl-1D-myo-inositol 3,5-bisphosphate (1-18:0, 2-16:1) → phosphate + 2 H+ + 1-phosphatidyl-1D-myo-inositol 3-phosphate (1-18:0, 2-16:1) in the vacuolar membrane. PI 3,5-P2 phosphatase (1-18:0, 2-16:1), vacuolar membrane (EC 3.1.3.-), encoded by FAB1 [YFR019W] and FIG4 [YNL325C] and ATG18 [YFR021W] and VAC7 [YNL054W] and VAC14 [YLR386W]. PMID 22345606. model.S(1658,1892) curated (PR #222)
- H+ + ATP + 1-phosphatidyl-1D-myo-inositol (1-18:1, 2-16:1) → ADP + 1-phosphatidyl-1D-myo-inositol 3-phosphate (1-18:1, 2-16:1) in the vacuolar membrane. phosphatidylinositol 3-kinase (1-18:1, 2-16:1), vacuolar membrane (EC 2.7.1.137, 2.7.11.1), encoded by (VPS15 [YBR097W] and VPS34 [YLR240W]) or (VPS15 [YBR097W] and VPS34 [YLR240W] and VPS30 [YPL120W] and VPS38 [YLR360W]) or (VPS15 [YBR097W] and VPS34 [YLR240W] and ATG14 [YBR128C] and VPS30 [YPL120W] and ATG38 [YLR211C]). PMID 22345606. model.S(1658,1539) curated (PR #222)
- H+ + ATP + 1-phosphatidyl-1D-myo-inositol 3-phosphate (1-18:1, 2-16:1) → ADP + 1-phosphatidyl-1D-myo-inositol 3,5-bisphosphate (1-18:1, 2-16:1) in the vacuolar membrane. PI 3-P 5-kinase (1-18:1, 2-16:1), vacuolar membrane (EC 2.7.1.150), encoded by FAB1 [YFR019W]. PMID 22345606. model.S(1658,1563) curated (PR #222)
- H2O + 1-phosphatidyl-1D-myo-inositol 3,5-bisphosphate (1-18:1, 2-16:1) → phosphate + 2 H+ + 1-phosphatidyl-1D-myo-inositol 3-phosphate (1-18:1, 2-16:1) in the vacuolar membrane. PI 3,5-P2 phosphatase (1-18:1, 2-16:1), vacuolar membrane (EC 3.1.3.-), encoded by FAB1 [YFR019W] and FIG4 [YNL325C] and ATG18 [YFR021W] and VAC7 [YNL054W] and VAC14 [YLR386W]. PMID 22345606. model.S(1658,1893) curated (PR #222)
- H+ + ATP + 1-phosphatidyl-1D-myo-inositol (1-16:0, 2-18:1) → ADP + 1-phosphatidyl-1D-myo-inositol 3-phosphate (1-16:0, 2-18:1) in the vacuolar membrane. phosphatidylinositol 3-kinase (1-16:0, 2-18:1), vacuolar membrane (EC 2.7.1.137, 2.7.11.1), encoded by (VPS15 [YBR097W] and VPS34 [YLR240W]) or (VPS15 [YBR097W] and VPS34 [YLR240W] and VPS30 [YPL120W] and VPS38 [YLR360W]) or (VPS15 [YBR097W] and VPS34 [YLR240W] and ATG14 [YBR128C] and VPS30 [YPL120W] and ATG38 [YLR211C]). PMID 22345606. model.S(1658,1540) curated (PR #222)
- H+ + ATP + 1-phosphatidyl-1D-myo-inositol 3-phosphate (1-16:0, 2-18:1) → ADP + 1-phosphatidyl-1D-myo-inositol 3,5-bisphosphate (1-16:0, 2-18:1) in the vacuolar membrane. PI 3-P 5-kinase (1-16:0, 2-18:1), vacuolar membrane (EC 2.7.1.150), encoded by FAB1 [YFR019W]. PMID 22345606. model.S(1658,1564) curated (PR #222)
- H2O + 1-phosphatidyl-1D-myo-inositol 3,5-bisphosphate (1-16:0, 2-18:1) → phosphate + 2 H+ + 1-phosphatidyl-1D-myo-inositol 3-phosphate (1-16:0, 2-18:1) in the vacuolar membrane. PI 3,5-P2 phosphatase (1-16:0, 2-18:1), vacuolar membrane (EC 3.1.3.-), encoded by FAB1 [YFR019W] and FIG4 [YNL325C] and ATG18 [YFR021W] and VAC7 [YNL054W] and VAC14 [YLR386W]. PMID 22345606. model.S(1658,1894) curated (PR #222)
- H+ + ATP + 1-phosphatidyl-1D-myo-inositol (1-16:1, 2-18:1) → ADP + 1-phosphatidyl-1D-myo-inositol 3-phosphate (1-16:1, 2-18:1) in the vacuolar membrane. phosphatidylinositol 3-kinase (1-16:1, 2-18:1), vacuolar membrane (EC 2.7.1.137, 2.7.11.1), encoded by (VPS15 [YBR097W] and VPS34 [YLR240W]) or (VPS15 [YBR097W] and VPS34 [YLR240W] and VPS30 [YPL120W] and VPS38 [YLR360W]) or (VPS15 [YBR097W] and VPS34 [YLR240W] and ATG14 [YBR128C] and VPS30 [YPL120W] and ATG38 [YLR211C]). PMID 22345606. model.S(1658,1541) curated (PR #222)
- H+ + ATP + 1-phosphatidyl-1D-myo-inositol 3-phosphate (1-16:1, 2-18:1) → ADP + 1-phosphatidyl-1D-myo-inositol 3,5-bisphosphate (1-16:1, 2-18:1) in the vacuolar membrane. PI 3-P 5-kinase (1-16:1, 2-18:1), vacuolar membrane (EC 2.7.1.150), encoded by FAB1 [YFR019W]. PMID 22345606. model.S(1658,1565) curated (PR #222)
- H2O + 1-phosphatidyl-1D-myo-inositol 3,5-bisphosphate (1-16:1, 2-18:1) → phosphate + 2 H+ + 1-phosphatidyl-1D-myo-inositol 3-phosphate (1-16:1, 2-18:1) in the vacuolar membrane. PI 3,5-P2 phosphatase (1-16:1, 2-18:1), vacuolar membrane (EC 3.1.3.-), encoded by FAB1 [YFR019W] and FIG4 [YNL325C] and ATG18 [YFR021W] and VAC7 [YNL054W] and VAC14 [YLR386W]. PMID 22345606. model.S(1658,1895) curated (PR #222)
- H+ + ATP + 1-phosphatidyl-1D-myo-inositol (1-18:0, 2-18:1) → ADP + 1-phosphatidyl-1D-myo-inositol 3-phosphate (1-18:0, 2-18:1) in the vacuolar membrane. phosphatidylinositol 3-kinase (1-18:0, 2-18:1), vacuolar membrane (EC 2.7.1.137, 2.7.11.1), encoded by (VPS15 [YBR097W] and VPS34 [YLR240W]) or (VPS15 [YBR097W] and VPS34 [YLR240W] and VPS30 [YPL120W] and VPS38 [YLR360W]) or (VPS15 [YBR097W] and VPS34 [YLR240W] and ATG14 [YBR128C] and VPS30 [YPL120W] and ATG38 [YLR211C]). PMID 22345606. model.S(1658,1542) curated (PR #222)
- H+ + ATP + 1-phosphatidyl-1D-myo-inositol 3-phosphate (1-18:0, 2-18:1) → ADP + 1-phosphatidyl-1D-myo-inositol 3,5-bisphosphate (1-18:0, 2-18:1) in the vacuolar membrane. PI 3-P 5-kinase (1-18:0, 2-18:1), vacuolar membrane (EC 2.7.1.150), encoded by FAB1 [YFR019W]. PMID 22345606. model.S(1658,1566) curated (PR #222)
- H2O + 1-phosphatidyl-1D-myo-inositol 3,5-bisphosphate (1-18:0, 2-18:1) → phosphate + 2 H+ + 1-phosphatidyl-1D-myo-inositol 3-phosphate (1-18:0, 2-18:1) in the vacuolar membrane. PI 3,5-P2 phosphatase (1-18:0, 2-18:1), vacuolar membrane (EC 3.1.3.-), encoded by FAB1 [YFR019W] and FIG4 [YNL325C] and ATG18 [YFR021W] and VAC7 [YNL054W] and VAC14 [YLR386W]. PMID 22345606. model.S(1658,1896) curated (PR #222)
- H+ + ATP + 1-phosphatidyl-1D-myo-inositol (1-18:1, 2-18:1) → ADP + 1-phosphatidyl-1D-myo-inositol 3-phosphate (1-18:1, 2-18:1) in the vacuolar membrane. phosphatidylinositol 3-kinase (1-18:1, 2-18:1), vacuolar membrane (EC 2.7.1.137, 2.7.11.1), encoded by (VPS15 [YBR097W] and VPS34 [YLR240W]) or (VPS15 [YBR097W] and VPS34 [YLR240W] and VPS30 [YPL120W] and VPS38 [YLR360W]) or (VPS15 [YBR097W] and VPS34 [YLR240W] and ATG14 [YBR128C] and VPS30 [YPL120W] and ATG38 [YLR211C]). PMID 22345606. model.S(1658,1543) curated (PR #222)
- H+ + ATP + 1-phosphatidyl-1D-myo-inositol 3-phosphate (1-18:1, 2-18:1) → ADP + 1-phosphatidyl-1D-myo-inositol 3,5-bisphosphate (1-18:1, 2-18:1) in the vacuolar membrane. PI 3-P 5-kinase (1-18:1, 2-18:1), vacuolar membrane (EC 2.7.1.150), encoded by FAB1 [YFR019W]. PMID 22345606. model.S(1658,1567) curated (PR #222)
- H2O + 1-phosphatidyl-1D-myo-inositol 3,5-bisphosphate (1-18:1, 2-18:1) → phosphate + 2 H+ + 1-phosphatidyl-1D-myo-inositol 3-phosphate (1-18:1, 2-18:1) in the vacuolar membrane. PI 3,5-P2 phosphatase (1-18:1, 2-18:1), vacuolar membrane (EC 3.1.3.-), encoded by FAB1 [YFR019W] and FIG4 [YNL325C] and ATG18 [YFR021W] and VAC7 [YNL054W] and VAC14 [YLR386W]. PMID 22345606. model.S(1658,1897) curated (PR #222)
- H2O + 1-phosphatidyl-1D-myo-inositol 4,5-bisphosphate (1-16:0, 2-16:1) → 6 H+ + diglyceride (1-16:0, 2-16:1) + 1D-myo-inositol 1,4,5-trisphosphate in the cytoplasm. PI 4,5-P2 phospholipase C (1-16:0, 2-16:1), cytoplasm (EC 3.1.4.11), encoded by PLC1 [YPL268W]. PMID 17382260. model.S(601,1756) curated (PR #222)
- H2O + 1-phosphatidyl-1D-myo-inositol 4,5-bisphosphate (1-16:1, 2-16:1) → 6 H+ + 1D-myo-inositol 1,4,5-trisphosphate + diglyceride (1-16:1, 2-16:1) in the cytoplasm. PI 4,5-P2 phospholipase C (1-16:1, 2-16:1), cytoplasm (EC 3.1.4.11), encoded by PLC1 [YPL268W]. PMID 17382260. model.S(601,1757) curated (PR #222)
- H2O + 1-phosphatidyl-1D-myo-inositol 4,5-bisphosphate (1-18:0, 2-16:1) → 6 H+ + 1D-myo-inositol 1,4,5-trisphosphate + diglyceride (1-18:0, 2-16:1) in the cytoplasm. PI 4,5-P2 phospholipase C (1-18:0, 2-16:1), cytoplasm (EC 3.1.4.11), encoded by PLC1 [YPL268W]. PMID 17382260. model.S(601,1758) curated (PR #222)
- H2O + 1-phosphatidyl-1D-myo-inositol 4,5-bisphosphate (1-18:1, 2-16:1) → 6 H+ + 1D-myo-inositol 1,4,5-trisphosphate + diglyceride (1-18:1, 2-16:1) in the cytoplasm. PI 4,5-P2 phospholipase C (1-18:1, 2-16:1), cytoplasm (EC 3.1.4.11), encoded by PLC1 [YPL268W]. PMID 17382260. model.S(601,1759) curated (PR #222)
- H2O + 1-phosphatidyl-1D-myo-inositol 4,5-bisphosphate (1-16:0, 2-18:1) → 6 H+ + 1D-myo-inositol 1,4,5-trisphosphate + diglyceride (1-16:0, 2-18:1) in the cytoplasm. PI 4,5-P2 phospholipase C (1-16:0, 2-18:1), cytoplasm (EC 3.1.4.11), encoded by PLC1 [YPL268W]. PMID 17382260. model.S(601,1760) curated (PR #222)
- H2O + 1-phosphatidyl-1D-myo-inositol 4,5-bisphosphate (1-16:1, 2-18:1) → 6 H+ + 1D-myo-inositol 1,4,5-trisphosphate + diglyceride (1-16:1, 2-18:1) in the cytoplasm. PI 4,5-P2 phospholipase C (1-16:1, 2-18:1), cytoplasm (EC 3.1.4.11), encoded by PLC1 [YPL268W]. PMID 17382260. model.S(601,1761) curated (PR #222)
- H2O + 1-phosphatidyl-1D-myo-inositol 4,5-bisphosphate (1-18:0, 2-18:1) → 6 H+ + 1D-myo-inositol 1,4,5-trisphosphate + diglyceride (1-18:0, 2-18:1) in the cytoplasm. PI 4,5-P2 phospholipase C (1-18:0, 2-18:1), cytoplasm (EC 3.1.4.11), encoded by PLC1 [YPL268W]. PMID 17382260. model.S(601,1762) curated (PR #222)
- H2O + 1-phosphatidyl-1D-myo-inositol 4,5-bisphosphate (1-18:1, 2-18:1) → 6 H+ + 1D-myo-inositol 1,4,5-trisphosphate + diglyceride (1-18:1, 2-18:1) in the cytoplasm. PI 4,5-P2 phospholipase C (1-18:1, 2-18:1), cytoplasm (EC 3.1.4.11), encoded by PLC1 [YPL268W]. PMID 17382260. model.S(601,1763) curated (PR #222)
- H2O + 1-phosphatidyl-1D-myo-inositol 3-phosphate (1-16:0, 2-16:1) → 2 H+ + phosphate + 1-phosphatidyl-1D-myo-inositol (1-16:0, 2-16:1) in the endoplasmic reticulum membrane. PI 3-P phosphatase (1-16:0, 2-16:1), ER membrane (EC 3.1.3.-), encoded by SAC1 [YKL212W]. PMID 22345606. model.S(1281,1802) curated (PR #222)
- H2O + 1-phosphatidyl-1D-myo-inositol 3-phosphate (1-16:1, 2-16:1) → 2 H+ + phosphate + 1-phosphatidyl-1D-myo-inositol (1-16:1, 2-16:1) in the endoplasmic reticulum membrane. PI 3-P phosphatase (1-16:1, 2-16:1), ER membrane (EC 3.1.3.-), encoded by SAC1 [YKL212W]. PMID 22345606. model.S(1281,1803) curated (PR #222)
- H2O + 1-phosphatidyl-1D-myo-inositol 3-phosphate (1-18:0, 2-16:1) → 2 H+ + phosphate + 1-phosphatidyl-1D-myo-inositol (1-18:0, 2-16:1) in the endoplasmic reticulum membrane. PI 3-P phosphatase (1-18:0, 2-16:1), ER membrane (EC 3.1.3.-), encoded by SAC1 [YKL212W]. PMID 22345606. model.S(1281,1804) curated (PR #222)
- H2O + 1-phosphatidyl-1D-myo-inositol 3-phosphate (1-18:1, 2-16:1) → 2 H+ + phosphate + 1-phosphatidyl-1D-myo-inositol (1-18:1, 2-16:1) in the endoplasmic reticulum membrane. PI 3-P phosphatase (1-18:1, 2-16:1), ER membrane (EC 3.1.3.-), encoded by SAC1 [YKL212W]. PMID 22345606. model.S(1281,1805) curated (PR #222)
- H2O + 1-phosphatidyl-1D-myo-inositol 3-phosphate (1-16:0, 2-18:1) → 2 H+ + phosphate + 1-phosphatidyl-1D-myo-inositol (1-16:0, 2-18:1) in the endoplasmic reticulum membrane. PI 3-P phosphatase (1-16:0, 2-18:1), ER membrane (EC 3.1.3.-), encoded by SAC1 [YKL212W]. PMID 22345606. model.S(1281,1806) curated (PR #222)
- H2O + 1-phosphatidyl-1D-myo-inositol 3-phosphate (1-16:1, 2-18:1) → 2 H+ + phosphate + 1-phosphatidyl-1D-myo-inositol (1-16:1, 2-18:1) in the endoplasmic reticulum membrane. PI 3-P phosphatase (1-16:1, 2-18:1), ER membrane (EC 3.1.3.-), encoded by SAC1 [YKL212W]. PMID 22345606. model.S(1281,1807) curated (PR #222)
- H2O + 1-phosphatidyl-1D-myo-inositol 3-phosphate (1-18:0, 2-18:1) → 2 H+ + phosphate + 1-phosphatidyl-1D-myo-inositol (1-18:0, 2-18:1) in the endoplasmic reticulum membrane. PI 3-P phosphatase (1-18:0, 2-18:1), ER membrane (EC 3.1.3.-), encoded by SAC1 [YKL212W]. PMID 22345606. model.S(1281,1808) curated (PR #222)
- H2O + 1-phosphatidyl-1D-myo-inositol 3-phosphate (1-18:1, 2-18:1) → 2 H+ + phosphate + 1-phosphatidyl-1D-myo-inositol (1-18:1, 2-18:1) in the endoplasmic reticulum membrane. PI 3-P phosphatase (1-18:1, 2-18:1), ER membrane (EC 3.1.3.-), encoded by SAC1 [YKL212W]. PMID 22345606. model.S(1281,1809) curated (PR #222)
- H2O + 1-phosphatidyl-1D-myo-inositol 3-phosphate (1-16:0, 2-16:1) → phosphate + 2 H+ + 1-phosphatidyl-1D-myo-inositol (1-16:0, 2-16:1) in the Golgi membrane. PI 3-P phosphatase (1-16:0, 2-16:1), Golgi membrane (EC 3.1.3.-), encoded by SAC1 [YKL212W]. PMID 22345606. model.S(1640,1810) curated (PR #222)
- H+ + 1-phosphatidyl-1D-myo-inositol (1-16:0, 2-16:1) + ATP → ADP + 1-phosphatidyl-1D-myo-inositol 4-phosphate (1-16:0, 2-16:1) in the Golgi membrane. phosphatidylinositol 4-kinase (1-16:0, 2-16:1), Golgi membrane (EC 2.7.1.67), encoded by FRQ1 [YDR373W] and PIK1 [YNL267W]. PMID 22345606. model.S(1640,1520) curated (PR #222)
- H2O + 1-phosphatidyl-1D-myo-inositol 4-phosphate (1-16:0, 2-16:1) → phosphate + 2 H+ + 1-phosphatidyl-1D-myo-inositol (1-16:0, 2-16:1) in the Golgi membrane. PI 4-P phosphatase (1-16:0, 2-16:1), Golgi membrane (EC 3.1.3.-), encoded by SAC1 [YKL212W]. PMID 22345606. model.S(1640,1842) curated (PR #222)
- H2O + 1-phosphatidyl-1D-myo-inositol 3-phosphate (1-16:1, 2-16:1) → phosphate + 2 H+ + 1-phosphatidyl-1D-myo-inositol (1-16:1, 2-16:1) in the Golgi membrane. PI 3-P phosphatase (1-16:1, 2-16:1), Golgi membrane (EC 3.1.3.-), encoded by SAC1 [YKL212W]. PMID 22345606. model.S(1640,1811) curated (PR #222)
- H+ + ATP + 1-phosphatidyl-1D-myo-inositol (1-16:1, 2-16:1) → ADP + 1-phosphatidyl-1D-myo-inositol 4-phosphate (1-16:1, 2-16:1) in the Golgi membrane. phosphatidylinositol 4-kinase (1-16:1, 2-16:1), Golgi membrane (EC 2.7.1.67), encoded by FRQ1 [YDR373W] and PIK1 [YNL267W]. PMID 22345606. model.S(1640,1521) curated (PR #222)
- H2O + 1-phosphatidyl-1D-myo-inositol 4-phosphate (1-16:1, 2-16:1) → phosphate + 2 H+ + 1-phosphatidyl-1D-myo-inositol (1-16:1, 2-16:1) in the Golgi membrane. PI 4-P phosphatase (1-16:1, 2-16:1), Golgi membrane (EC 3.1.3.-), encoded by SAC1 [YKL212W]. PMID 22345606. model.S(1640,1843) curated (PR #222)
- H2O + 1-phosphatidyl-1D-myo-inositol 3-phosphate (1-18:0, 2-16:1) → phosphate + 2 H+ + 1-phosphatidyl-1D-myo-inositol (1-18:0, 2-16:1) in the Golgi membrane. PI 3-P phosphatase (1-18:0, 2-16:1), Golgi membrane (EC 3.1.3.-), encoded by SAC1 [YKL212W]. PMID 22345606. model.S(1640,1812) curated (PR #222)
- H+ + ATP + 1-phosphatidyl-1D-myo-inositol (1-18:0, 2-16:1) → ADP + 1-phosphatidyl-1D-myo-inositol 4-phosphate (1-18:0, 2-16:1) in the Golgi membrane. phosphatidylinositol 4-kinase (1-18:0, 2-16:1), Golgi membrane (EC 2.7.1.67), encoded by FRQ1 [YDR373W] and PIK1 [YNL267W]. PMID 22345606. model.S(1640,1522) curated (PR #222)
- H2O + 1-phosphatidyl-1D-myo-inositol 4-phosphate (1-18:0, 2-16:1) → phosphate + 2 H+ + 1-phosphatidyl-1D-myo-inositol (1-18:0, 2-16:1) in the Golgi membrane. PI 4-P phosphatase (1-18:0, 2-16:1), Golgi membrane (EC 3.1.3.-), encoded by SAC1 [YKL212W]. PMID 22345606. model.S(1640,1844) curated (PR #222)
- H2O + 1-phosphatidyl-1D-myo-inositol 3-phosphate (1-18:1, 2-16:1) → phosphate + 2 H+ + 1-phosphatidyl-1D-myo-inositol (1-18:1, 2-16:1) in the Golgi membrane. PI 3-P phosphatase (1-18:1, 2-16:1), Golgi membrane (EC 3.1.3.-), encoded by SAC1 [YKL212W]. PMID 22345606. model.S(1640,1813) curated (PR #222)
- H+ + ATP + 1-phosphatidyl-1D-myo-inositol (1-18:1, 2-16:1) → ADP + 1-phosphatidyl-1D-myo-inositol 4-phosphate (1-18:1, 2-16:1) in the Golgi membrane. phosphatidylinositol 4-kinase (1-18:1, 2-16:1), Golgi membrane (EC 2.7.1.67), encoded by FRQ1 [YDR373W] and PIK1 [YNL267W]. PMID 22345606. model.S(1640,1523) curated (PR #222)
- H2O + 1-phosphatidyl-1D-myo-inositol 4-phosphate (1-18:1, 2-16:1) → phosphate + 2 H+ + 1-phosphatidyl-1D-myo-inositol (1-18:1, 2-16:1) in the Golgi membrane. PI 4-P phosphatase (1-18:1, 2-16:1), Golgi membrane (EC 3.1.3.-), encoded by SAC1 [YKL212W]. PMID 22345606. model.S(1640,1845) curated (PR #222)
- H2O + 1-phosphatidyl-1D-myo-inositol 3-phosphate (1-16:0, 2-18:1) → phosphate + 2 H+ + 1-phosphatidyl-1D-myo-inositol (1-16:0, 2-18:1) in the Golgi membrane. PI 3-P phosphatase (1-16:0, 2-18:1), Golgi membrane (EC 3.1.3.-), encoded by SAC1 [YKL212W]. PMID 22345606. model.S(1640,1814) curated (PR #222)
- H+ + ATP + 1-phosphatidyl-1D-myo-inositol (1-16:0, 2-18:1) → ADP + 1-phosphatidyl-1D-myo-inositol 4-phosphate (1-16:0, 2-18:1) in the Golgi membrane. phosphatidylinositol 4-kinase (1-16:0, 2-18:1), Golgi membrane (EC 2.7.1.67), encoded by FRQ1 [YDR373W] and PIK1 [YNL267W]. PMID 22345606. model.S(1640,1524) curated (PR #222)
- H2O + 1-phosphatidyl-1D-myo-inositol 4-phosphate (1-16:0, 2-18:1) → phosphate + 2 H+ + 1-phosphatidyl-1D-myo-inositol (1-16:0, 2-18:1) in the Golgi membrane. PI 4-P phosphatase (1-16:0, 2-18:1), Golgi membrane (EC 3.1.3.-), encoded by SAC1 [YKL212W]. PMID 22345606. model.S(1640,1846) curated (PR #222)